Pathway: Exopolysaccharide biosynthesis - Aggregatibacter actinomycetemcomitans D7S-1
KEGG pathway aan00543
Organism: Aggregatibacter actinomycetemcomitans D7S-1 (Prokaryotes > Bacteria > other Gammaproteobacteria > Aggregatibacter)
Genes are placed on KEGG's reference pathway by orthology. The organism may not use every step.
Class: Metabolism > Glycan biosynthesis and metabolism

[Genes]
D7S_00371: UDP-phosphate N-acetylglucosaminyl 1-phosphate transferase [K02851; EC 2.7.8.33, 2.7.8.35]
D7S_01763: N-glycosyltransferase [K11936; EC 2.4.1.-]
D7S_01224: serine acetyltransferase [K00640; EC 2.3.1.30]
